MetaCyc:L-serine biosynthesis I in an organism or community that the file does not name
Subsystem of Model Exported from COBRA Toolbox (emilpaulitz/PCM), a genome-scale metabolic model of an organism or community that the file does not name. It holds 11 reactions and 6 genes.

1. O-phospho-L-serine phosphohydrolase (R00582), EC 3.1.3.3
   H2O, water + O-Phosphoserine + 4.28153 prot_G00165 => Orthophosphate + Serine  (chloroplast)
   Genes: ATKyr_1_1G27350

2. 3-Phospho-D-glycerate:NAD+ 2-oxidoreductase (R01513_EXP_1), EC 1.1.1.95
   3-Phosphoglycerate + NAD+ + 0.103971 prot_G00008 => NADH + H+, proton + 3-Phosphohydroxypyruvate  (chloroplast)
   Genes: ATKyr_1_1G26510

3. 3-Phospho-D-glycerate:NAD+ 2-oxidoreductase (reversible) (R01513_REV_EXP_1), EC 1.1.1.95
   NADH + H+, proton + 3-Phosphohydroxypyruvate + 0.00622726 prot_G00008 => 3-Phosphoglycerate + NAD+  (chloroplast)
   Genes: ATKyr_1_1G26510

4. 3-Phospho-D-glycerate:NAD+ 2-oxidoreductase (R01513_EXP_2), EC 1.1.1.95
   3-Phosphoglycerate + NAD+ + 0.0970338 prot_G00879 => NADH + H+, proton + 3-Phosphohydroxypyruvate  (chloroplast)
   Genes: ATKyr_1_3G28670

5. 3-Phospho-D-glycerate:NAD+ 2-oxidoreductase (reversible) (R01513_REV_EXP_2), EC 1.1.1.95
   NADH + H+, proton + 3-Phosphohydroxypyruvate + 0.00581177 prot_G00879 => 3-Phosphoglycerate + NAD+  (chloroplast)
   Genes: ATKyr_1_3G28670

6. 3-Phospho-D-glycerate:NAD+ 2-oxidoreductase (R01513_EXP_3), EC 1.1.1.95
   3-Phosphoglycerate + NAD+ + 0.0988165 prot_G00968 => NADH + H+, proton + 3-Phosphohydroxypyruvate  (chloroplast)
   Genes: ATKyr_1_4G41550

7. 3-Phospho-D-glycerate:NAD+ 2-oxidoreductase (reversible) (R01513_REV_EXP_3), EC 1.1.1.95
   NADH + H+, proton + 3-Phosphohydroxypyruvate + 0.00591855 prot_G00968 => 3-Phosphoglycerate + NAD+  (chloroplast)
   Genes: ATKyr_1_4G41550

8. 3-Phosphoserine:2-oxoglutarate aminotransferase (reversible) (R04173_REV_EXP_1), EC 2.6.1.52
   Glutamate + 3-Phosphohydroxypyruvate + 0.747607 prot_G00441 => alpha-Ketoglutarate, 2-Oxoglutarate + O-Phosphoserine  (chloroplast)
   Genes: ATKyr_1_2G19070

9. 3-Phosphoserine:2-oxoglutarate aminotransferase (R04173_EXP_1), EC 2.6.1.52
   alpha-Ketoglutarate, 2-Oxoglutarate + O-Phosphoserine + 0.747607 prot_G00441 => Glutamate + 3-Phosphohydroxypyruvate  (chloroplast)
   Genes: ATKyr_1_2G19070

10. 3-Phosphoserine:2-oxoglutarate aminotransferase (reversible) (R04173_REV_EXP_2), EC 2.6.1.52
   Glutamate + 3-Phosphohydroxypyruvate + 0.757722 prot_G01201 => alpha-Ketoglutarate, 2-Oxoglutarate + O-Phosphoserine  (chloroplast)
   Genes: ATKyr_1_4G42940

11. 3-Phosphoserine:2-oxoglutarate aminotransferase (R04173_EXP_2), EC 2.6.1.52
   alpha-Ketoglutarate, 2-Oxoglutarate + O-Phosphoserine + 0.757722 prot_G01201 => Glutamate + 3-Phosphohydroxypyruvate  (chloroplast)
   Genes: ATKyr_1_4G42940